Oribacterium_2 (cgj-tang/MAMBO_MCMC_run): Pantothenate and CoA biosynthesis
Organism: an organism or community that the file does not name
7 reactions and 8 genes.
The model file names no subsystems; reactions are grouped by the subsystem or pathway that their identifiers have in BiGG, VMH, KEGG or MetaCyc, so a group may be only a fragment of its pathway.

1. ATP:pantothenate 4'-phosphotransferase, EC 2.7.1.33
   ATP + PAN <-> ADP + 4-phosphopantothenate  (cytosol_0)
   Genes: kb|g.2629.peg.2278

2. CoA:apo-[acyl-carrier-protein] pantetheinephosphotransferase, EC 2.7.8.-, 2.7.8.7
   CoA + apo-ACP <-> Adenosine 3-5-bisphosphate + ACP  (cytosol_0)
   Genes: kb|g.2629.peg.1578

3. 2,3-Dihydroxy-3-methylbutanoate:NADP+ oxidoreductase (isomerizing), EC 1.1.1.86
   NADPH + H+ + ALCTT <-> NADP + 2,3-Dihydroxy-isovalerate  (cytosol_0)
   Genes: kb|g.2629.peg.420

4. 2,3-Dihydroxy-3-methylbutanoate hydro-lyase, EC 4.2.1.9
   2,3-Dihydroxy-isovalerate -> H2O + 3-Methyl-2-oxobutanoate  (cytosol_0)
   Genes: kb|g.2629.peg.2399

5. ATP:pantetheine-4'-phosphate adenylyltransferase, EC 2.7.7.3
   ATP + Phosphopantetheine <-> PPi + Dephospho-CoA  (cytosol_0)
   Genes: kb|g.2629.peg.1789

6. ATP:dephospho-CoA 3'-phosphotransferase, EC 2.7.1.24
   ATP + Dephospho-CoA -> ADP + CoA  (cytosol_0)
   Genes: kb|g.2629.peg.858

7. Pantoate NADP 2 oxidoreductase, EC 1.1.1.169
   NADP + Pantoate <-> NADPH + H+ + 2-Dehydropantoate  (cytosol_0)
   Genes: ((kb|g.2629.peg.1881) or (kb|g.2629.peg.293)) or (kb|g.2629.peg.420)

Genes: kb|g.2629.peg.858, kb|g.2629.peg.2399, kb|g.2629.peg.2278, kb|g.2629.peg.1578, kb|g.2629.peg.420, kb|g.2629.peg.1789, kb|g.2629.peg.1881, kb|g.2629.peg.293